One subsystem of E. coli iJR904 (bioasp/meneco-pp), a genome-scale metabolic model of an organism or community that the file does not name: 5 reactions.
The model file names no subsystems; reactions are grouped by the subsystem or pathway that their identifiers have in BiGG, VMH, KEGG or MetaCyc, so a group may be only a fragment of its pathway.

1. Glycerophosphodiester phosphodiesterase (Glycerophosphocholine), EC 3.1.4.2, 3.1.4.46
   Sn-Glycero-3-phosphocholine + H2O => Choline C5H14NO + H+ + Glycerol 3-phosphate  (cytosol)

2. Glycerophosphodiester phosphodiesterase (Glycerophosphoethanolamine), EC 3.1.4.2, 3.1.4.46
   Sn-Glycero-3-phosphoethanolamine + H2O => H+ + Glycerol 3-phosphate + Ethanolamine  (cytosol)

3. Glycerophosphodiester phosphodiesterase (Glycerophosphoserine), EC 3.1.4.46
   Glycerophosphoserine + H2O => H+ + ser-L + Glycerol 3-phosphate  (cytosol)

4. Glycerophosphodiester phosphodiesterase (Glycerophosphoglycerol), EC 3.1.4.46
   Glycerophosphoglycerol + H2O => H+ + Glycerol 3-phosphate + Glycerol  (cytosol)

5. Glycerophosphodiester phosphodiesterase (Glycerophosphoinositol), EC 3.1.4.44
   Sn-Glycero-3-phospho-1-inositol + H2O => H+ + Myo-Inositol + Glycerol 3-phosphate  (cytosol)

Subsystem: Glycerophospholipid metabolism